Pantothenate and CoA biosynthesis in Acinetobacter baumannii strain 470.1737
Subsystem of iCN718 strain model 470.1737, a genome-scale metabolic model of Acinetobacter baumannii strain 470.1737. It holds 11 reactions and 10 genes.

- H+ + 2 Pyruvate → (S)-2-Acetolactate + CO2 in the cytosol. Acetolactate synthase (EC 2.2.1.6), encoded by ABAYE2836 or (ABAYE3239 and ABAYE3240).
- 3-Methyl-2-oxobutanoate + H2O + 5,10-Methylenetetrahydrofolate → 2-Dehydropantoate + 5,6,7,8-Tetrahydrofolate in the cytosol. 3-methyl-2-oxobutanoate hydroxymethyltransferase (EC 2.1.2.11), encoded by ABAYE3175.
- 2-Dehydropantoate + H+ + NADPH → NADP+ + (R)-Pantoate in the cytosol. 2-dehydropantoate 2-reductase (EC 1.1.1.169), encoded by ABAYE3238.
- Beta-Alanine + ATP C10H12N5O13P3 + (R)-Pantoate → AMP C10H12N5O7P + 2 H+ + (R)-Pantothenate + Diphosphate in the cytosol. Pantoate---beta-alanine ligase (EC 6.3.2.1), encoded by ABAYE3174.
- ATP C10H12N5O13P3 + (R)-Pantothenate → D-4'-Phosphopantothenate + ADP C10H12N5O10P2 + H+ in the cytosol. Pantothenate kinase (EC 2.7.1.33), encoded by ABAYE3016.
- D-4'-Phosphopantothenate + CTP C9H12N3O14P3 + L-Cysteine → N-((R)-4-Phosphopantothenoyl)-L-cysteine + CMP C9H12N3O8P + H+ + Diphosphate in the cytosol. Phosphopantothenate-cysteine ligase (EC 6.3.2.5), encoded by ABAYE0524.
- N-((R)-4-Phosphopantothenoyl)-L-cysteine + H+ → CO2 + Pantetheine 4'-phosphate in the cytosol. Phosphopantothenoylcysteine decarboxylase (EC 4.1.1.36), encoded by ABAYE0524.
- ATP C10H12N5O13P3 + H+ + Pantetheine 4'-phosphate → Dephospho-CoA + Diphosphate in the cytosol. Pantetheine-phosphate adenylyltransferase (EC 2.7.7.3), encoded by ABAYE2969.
- ATP C10H12N5O13P3 + Dephospho-CoA → ADP C10H12N5O10P2 + CoA + H+ in the cytosol. Dephospho-CoA kinase (EC 2.7.1.24), encoded by ABAYE3447.
- ATP C10H12N5O13P3 + N-Pantothenoylcysteine → N-((R)-4-Phosphopantothenoyl)-L-cysteine + ADP C10H12N5O10P2 + H+ in the cytosol. ATP:pantothenoyl-L-cysteine 4'-phosphotransferase (EC 2.7.1.33), encoded by ABAYE3016.
- ATP C10H12N5O13P3 + Pantetheine → ADP C10H12N5O10P2 + H+ + Pantetheine 4'-phosphate in the cytosol. ATP:pantetheine 4'-phosphotransferase (EC 2.7.1.33, 2.7.1.34), encoded by ABAYE3016.